Nitrotoluene degradation in Brevundimonas subvibrioides (strain ATCC 15264 / DSM 4735 / LMG 14903 / NBRC 16000 / CB 81)
Subsystem of Path2Models BMID000000140284, a genome-scale metabolic model of Brevundimonas subvibrioides (strain ATCC 15264 / DSM 4735 / LMG 14903 / NBRC 16000 / CB 81). It holds 3 reactions and 1 gene.
The model assigns no subsystems; reactions are grouped by the KEGG pathway of their KEGG reaction, so a group may be only a fragment of its pathway. Arrows are two-way because the pipeline did not curate directions.

reaction | equation | compartment | EC | gene rule | PMID
MNXR17785_i: R08042 | H2O + 2-hydroxylamino-4,6-dinitrotoluene + 2 NAD(+) ⇌ 2 H(+) + 2 NADH(2-) + 2,4,6-trinitrotoluene | intracellular | 1.-.-.- | Bresu_1190 | -
MNXR17762_i: R08017 | 2 H(+) + 2 NADH(2-) + 2,4,6-trinitrotoluene ⇌ 4-hydroxylamino-2,6-dinitrotoluene + H2O + 2 NAD(+) | intracellular | 1.-.-.- | Bresu_1190 | -
MNXR8970_i: R08014 | 2 H(+) + 2,4,6-trinitrotoluene + 2 NADPH ⇌ 4-hydroxylamino-2,6-dinitrotoluene + H2O + 2 NADP(+) | intracellular | 1.-.-.-, 1.7.1.- | Bresu_1190 | -